A KEGG organism pathway
Organism: Leptolyngbya sp. 7M (Prokaryotes > Bacteria > Cyanobacteriota > Leptolyngbya)
The steps and any description are KEGG's general ones. This genome's genes are matched to them by orthology.
Only part of this genome's gene assignments is listed here.

Reactions
- 3-Methyl-2-oxobutanoic acid <=> L-Valine. L-Valine + 2-Oxoglutarate <=> 3-Methyl-2-oxobutanoic acid + L-Glutamate (R01214, EC 2.6.1.42). Catalysed by branched-chain amino acid aminotransferase: JVX88_18910.
- (S)-3-Methyl-2-oxopentanoic acid <=> L-Isoleucine. L-Isoleucine + 2-Oxoglutarate <=> (S)-3-Methyl-2-oxopentanoic acid + L-Glutamate (R02199, EC 2.6.1.42). Catalysed by branched-chain amino acid aminotransferase: JVX88_18910.
- N-Acetyl-L-glutamate => N-Acetyl-L-glutamate 5-phosphate. ATP + N-Acetyl-L-glutamate <=> ADP + N-Acetyl-L-glutamate 5-phosphate (R02649, EC 2.7.2.8). Catalysed by acetylglutamate kinase: argB (JVX88_01955).
- N-Acetyl-L-glutamate 5-phosphate => N-Acetyl-L-glutamate 5-semialdehyde. N-Acetyl-L-glutamate 5-semialdehyde + Orthophosphate + NADP+ <=> N-Acetyl-L-glutamate 5-phosphate + NADPH + H+ (R03443, EC 1.2.1.38). Catalysed by N-acetyl-gamma-glutamyl-phosphate reductase: argC (JVX88_01970), argC (JVX88_15315).
- Oxaloacetate + Acetyl-CoA => Citrate. Citrate + CoA <=> Acetyl-CoA + H2O + Oxaloacetate (R00351, EC 2.3.3.5). Catalysed by 2-methylcitrate synthase: JVX88_00055.
- 3-Methyl-2-oxobutanoic acid + Acetyl-CoA => alpha-Isopropylmalate. alpha-Isopropylmalate + CoA <=> Acetyl-CoA + 3-Methyl-2-oxobutanoic acid + H2O (R01213, EC 2.3.3.13). Catalysed by 2-isopropylmalate synthase: cimA (JVX88_15765), JVX88_23465.
- L-Aspartate => 4-Phospho-L-aspartate. ATP + L-Aspartate <=> ADP + 4-Phospho-L-aspartate (R00480, EC 2.7.2.4). Catalysed by aspartate kinase: lysC (JVX88_25315).
- 4-Phospho-L-aspartate => L-Aspartate 4-semialdehyde. L-Aspartate 4-semialdehyde + Orthophosphate + NADP+ <=> 4-Phospho-L-aspartate + NADPH + H+ (R02291, EC 1.2.1.11). Catalysed by aspartate-semialdehyde dehydrogenase: asd (JVX88_00150).
- 2-Oxoglutarate => Succinyl-CoA. 2 Reduced ferredoxin + Succinyl-CoA + CO2 + 2 H+ <=> 2 Oxidized ferredoxin + 2-Oxoglutarate + CoA (R01197, EC 1.2.7.11, 1.2.7.3). Catalysed by 2-oxoglutarate/2-oxoacid ferredoxin oxidoreductase subunit alpha: JVX88_25470.
- Pyruvate => Acetyl-CoA. Pyruvate + CoA + NAD+ <=> Acetyl-CoA + CO2 + NADH + H+ (R00209, EC 1.2.1.104). Catalysed by pyruvate dehydrogenase E1 component subunit beta: JVX88_37885.
- Pyruvate => Acetyl-CoA. 2 Reduced ferredoxin + Acetyl-CoA + CO2 + 2 H+ <=> 2 Oxidized ferredoxin + Pyruvate + CoA (R01196, EC 1.2.7.11). Catalysed by 2-oxoglutarate/2-oxoacid ferredoxin oxidoreductase subunit alpha: JVX88_25470.
- 3-Methyl-2-oxobutanoic acid => 2-Methylpropanoyl-CoA. 3-Methyl-2-oxobutanoic acid + CoA + NAD+ <=> 2-Methylpropanoyl-CoA + CO2 + NADH + H+ (R01210, EC 1.2.1.25). Catalysed by 2-oxoisovalerate dehydrogenase E1 component: JVX88_07195.
- 2-Oxobutanoate <=> (S)-2-Aminobutanoate. (S)-2-Aminobutanoate + 2-Oxoglutarate <=> 2-Oxobutanoate + L-Glutamate (R10991, EC 2.6.1.42). Catalysed by branched-chain amino acid aminotransferase: JVX88_18910.
- (S)-3-Methyl-2-oxopentanoic acid => (S)-2-Methylbutanoyl-CoA. (S)-3-Methyl-2-oxopentanoic acid + CoA + NAD+ <=> (S)-2-Methylbutanoyl-CoA + CO2 + NADH + H+ (R03171, EC 1.2.1.25). Catalysed by 2-oxoisovalerate dehydrogenase E1 component: JVX88_07195.
- 4-Methyl-2-oxopentanoate <=> L-Leucine. L-Leucine + 2-Oxoglutarate <=> 4-Methyl-2-oxopentanoate + L-Glutamate (R01090, EC 2.6.1.42). Catalysed by branched-chain amino acid aminotransferase: JVX88_18910.
- 4-Methyl-2-oxopentanoate => 3-Methylbutanoyl-CoA. 4-Methyl-2-oxopentanoate + CoA + NAD+ <=> 3-Methylbutanoyl-CoA + CO2 + NADH + H+ (R01651, EC 1.2.1.25). Catalysed by 2-oxoisovalerate dehydrogenase E1 component: JVX88_07195.
- Links 2-Oxo-5-methylthiopentanoic acid and Homomethionine. 2-Oxo-5-methylthiopentanoic acid + L-Amino acid <=> Homomethionine + 2-Oxo acid (R08622, EC 2.6.1.-). Catalysed by branched-chain amino acid aminotransferase: JVX88_18910.
- Links 2-Oxo-6-methylthiohexanoic acid and Dihomomethionine. 2-Oxo-6-methylthiohexanoic acid + L-Amino acid <=> Dihomomethionine + 2-Oxo acid (R08626, EC 2.6.1.-). Catalysed by branched-chain amino acid aminotransferase: JVX88_18910.

The pathway described above: 2-Oxocarboxylic acid metabolism - Leptolyngbya sp. 7M
KEGG pathway lept01210
Class: Pathway map

2-Oxocarboxylic acids, also called 2-oxo acids and alpha-keto acids, are the most elementary set of metabolites that includes pyruvate (2-oxopropanoate), 2-oxobutanoate, oxaloacetate (2-oxosuccinate) and 2-oxoglutarate. This diagram illustrates the architecture of chain extension and modification reaction modules for 2-oxocarboxylic acids. The chain extension module RM001 is a tricarboxylic pathway where acetyl-CoA derived carbon is used to extend the chain length by one. The chain modification modules RM002 (including RM032) and RM033, together with a reductive amination step (RC00006 or RC00036), generate basic and branched-chain amino acids, respectively. The modification module RM030 is used in the biosynthesis of glucosinolates, a class of plant secondary metabolites, for conversion to oxime followed by addition of thio-glucose moiety. Furthermore, the chain extension from 2-oxoadipate to 2-oxosuberate is followed by coenzyme B biosynthesis in methonogenic archaea.

Modules complete in this genome
- Citrate cycle, first carbon oxidation, oxaloacetate => 2-oxoglutarate (M00010)
- Citrate cycle, second carbon oxidation, 2-oxoglutarate => oxaloacetate (M00011)
